# Ribosome - Corynebacterium glutamicum SCgG1
KEGG pathway cgs03010
Organism: Corynebacterium glutamicum SCgG1 (Prokaryotes > Bacteria > Actinomycetota > Corynebacterium)
Genes are placed on KEGG's reference pathway by orthology. The organism may not use every step.
Class: Genetic Information Processing > Translation

## Genes
  C624_r15414: 16S ribosomal RNA [K01977]
  C624_r15416: 16S ribosomal RNA [K01977]
  C624_r15418: 16S ribosomal RNA [K01977]
  C624_r15420: 16S ribosomal RNA [K01977]
  C624_r15422: 16S ribosomal RNA [K01977]
  C624_r15424: 16S ribosomal RNA [K01977]
  C624_r15426: 23S ribosomal RNA [K01980]
  C624_r15428: 23S ribosomal RNA [K01980]
  C624_r15430: 23S ribosomal RNA [K01980]
  C624_r15432: 23S ribosomal RNA [K01980]
  C624_r15434: 23S ribosomal RNA [K01980]
  C624_r15436: 23S ribosomal RNA [K01980]
  C624_r15402: 5S ribosomal RNA [K01985]
  C624_r15404: 5S ribosomal RNA [K01985]
  C624_r15406: 5S ribosomal RNA [K01985]
  C624_r15408: 5S ribosomal RNA [K01985]
  C624_r15410: 5S ribosomal RNA [K01985]
  C624_r15412: 5S ribosomal RNA [K01985]
  rpsA (C624_07600): 30S ribosomal protein S1 [K02945]
  rpsB (C624_09800): 30S ribosomal protein S2 [K02967]
  rpsC (C624_03130): 30S ribosomal protein S3 [K02982]
  rpsD (C624_03460): 30S ribosomal protein S4 [K02986]
  rpsE (C624_03255): 30S ribosomal protein S5 [K02988]
  rpsF (C624_14645): 30S ribosomal protein S6 [K02990]
  C624_03050: 30S ribosomal protein S7 [K02992]
  rpsH (C624_03240): 30S ribosomal protein S8 [K02994]
  rpsI (C624_03685): 30S ribosomal protein S9 [K02996]
  rpsJ (C624_03095): 30S ribosomal protein S10 [K02946]
  C624_03455: 30S ribosomal protein S11 [K02948]
  rpsL (C624_03045): 30S ribosomal protein S12 [K02950]
  rpsM (C624_03450): 30S ribosomal protein S13 [K02952]
  rpsN (C624_05250): 30S ribosomal protein S14 [K02954]
  rpsO (C624_09555): 30S ribosomal protein S15 [K02956]
  rpsP (C624_09945): 30S ribosomal protein S16 [K02959]
  rpsQ (C624_03145): 30S ribosomal protein S17 [K02961]
  rpsR (C624_05245): 30S ribosomal protein S18 [K02963]
  rpsS (C624_03120): 30S ribosomal protein S19 [K02965]
  rpsT (C624_11380): 30S ribosomal protein S20 [K02968]
  rplA (C624_02960): 50S ribosomal protein L1 [K02863]
  rplB (C624_03115): 50S ribosomal protein L2 [K02886]
  rplC (C624_03100): 50S ribosomal protein L3 [K02906]
  rplD (C624_03105): 50S ribosomal protein L4 [K02926]
  rplE (C624_03170): 50S ribosomal protein L5 [K02931]
  rplF (C624_03245): 50S ribosomal protein L6 [K02933]
  rplI (C624_14635): 50S ribosomal protein L9 [K02939]
  rplJ (C624_03000): 50S ribosomal protein L10 [K02864]
  rplK (C624_02955): 50S ribosomal protein L11 [K02867]
  rplL (C624_03010): 50S ribosomal protein L7/L12 [K02935]
  rplM (C624_03680): 50S ribosomal protein L13 [K02871]
  rplN (C624_03160): 50S ribosomal protein L14 [K02874]
  rplO (C624_03265): 50S ribosomal protein L15 [K02876]
  rplP (C624_03135): 50S ribosomal protein L16 [K02878]
  rplQ (C624_03470): 50S ribosomal protein L17 [K02879]
  rplR (C624_03250): 50S ribosomal protein L18 [K02881]
  rplS (C624_09850): 50S ribosomal protein L19 [K02884]
  rplT (C624_07710): 50S ribosomal protein L20 [K02887]
  rplU (C624_11480): 50S ribosomal protein L21 [K02888]
  rplV (C624_03125): 50S ribosomal protein L22 [K02890]
  rplW (C624_03110): 50S ribosomal protein L23 [K02892]
  rplX (C624_03165): 50S ribosomal protein L24 [K02895]
  C624_05545: 50S ribosomal protein L25/general stress protein Ctc [K02897]
  rpmA (C624_11475): 50S ribosomal protein L27 [K02899]
  rpmB (C624_05260): 50S ribosomal protein L28 [K02902]
  C624_03140: 50S ribosomal protein L29 [K02904]
  rpmD (C624_03260): 50S ribosomal protein L30 [K02907]
  rpmE2 (C624_05275): 50S ribosomal protein L31 type [K02909]
  rpmF (C624_05280): 50S ribosomal protein L32 [K02911]
  rpmG (C624_05255): 50S ribosomal protein L33 [K02913]
  rpmH (C624_15265): 50S ribosomal protein L34 [K02914]
  rpmI (C624_07705): 50S ribosomal protein L35 [K02916]
  rpmJ (C624_12450): 50S ribosomal protein L36 [K02919]
